One subsystem of AGORA2 Bacillus cereus VD022, a genome-scale metabolic model of Bacillus cereus VD022, version 2.01: 16 reactions and 26 genes.

1. 1-pyrroline-5-carboxylate dehydrogenase, EC 1.5.1.12
   1-Pyrroline-5-carboxylate + 2 H2O + NAD+ -> L-glutamate + H+ + NADH  (cytosol)
   Genes: IC1_RS25770
   MetaNetX MNXR69619

2. ATP:L-glutamate 1-phosphotransferase
   ATP + L-glutamate + H+ <-> ADP + L-Glutamyl 1-phosphate  (cytosol)
   Genes: WP_001036332.1 or IC1_RS25985

3. Glutamine Synthetase, EC 6.3.1.2
   ATP + L-glutamate + Ammonium -> ADP + L-glutamine + H+ + phosphate  (cytosol)
   Genes: 718223.3.1315_18.peg
   Rhea 16172; KEGG R00253; MetaNetX MNXR100024

4. L-Glutamine:D-glutamyl-peptide 5-glutamyltransferase
   D-Glutamyl-peptide + L-glutamine <-> 5-L-Glutamyl-D-glutamyl-peptide + Ammonium  (cytosol)
   Genes: WP_000635352.1 or IC1_RS04870

5. glutaminase, EC 1.4.1.13, 1.4.7.1, 3.5.1.2, 3.5.1.38, 4.3.3.6, 6.3.4.2, 6.3.5.2, 6.3.5.4, 6.3.5.5
   L-glutamine + H2O -> L-glutamate + Ammonium  (cytosol)
   Genes: 718223.3.1888.peg or 718223.3.5125.peg
   Rhea 15892; KEGG R00256; MetaNetX MNXR100030

6. Glutamate Decarboxylase, EC 4.1.1.15
   L-glutamate + H+ -> 4-Aminobutanoate + CO2  (cytosol)
   Genes: WP_001073008.1 or WP_000084895.1 or IC1_RS04875
   Rhea 17788; KEGG R00261; MetaNetX MNXR95942

7. 4-aminobutyrate transaminase, EC 2.6.1.19
   4-Aminobutanoate + 2-Oxoglutarate -> L-glutamate + Succinic semialdehyde  (cytosol)
   Genes: IC1_RS02570 or IC1_RS25700

8. glutamate dehydrogenase (NAD), EC 1.4.1.4
   L-glutamate + H2O + NAD+ -> 2-Oxoglutarate + H+ + NADH + Ammonium  (cytosol)
   Genes: 718223.3.3592_6.peg
   MetaNetX MNXR82979

9. D-alanine transaminase, EC 2.6.1.21
   2-Oxoglutarate + D-alanine <-> D-Glutamate + Pyruvate  (cytosol)
   Genes: (IC1_RS24150 or IC1_RS13455) or (WP_000648395.1 or WP_000312919.1)
   MetaNetX MNXR629

10. D-Glutamate hydro-lyase (cyclizing)
   D-Glutamate <-> 5-Oxo-D-proline + H2O  (cytosol)
   Genes: IC1_RS02530 or WP_000621701.1

11. D-Glutamate(D-aspartate):oxygen oxidoreductase (deaminating)
   D-Glutamate + H2O + O2 -> 2-Oxoglutarate + Hydrogen peroxide + Ammonium  (cytosol)
   Genes: WP_001215272.1

12. glutamate dehydrogenase (NADP), EC 1.4.1.4
   L-glutamate + H2O + NADP+ <-> 2-Oxoglutarate + H+ + NADPH + Ammonium  (cytosol)
   Genes: 718223.3.3592_2.peg
   MetaNetX MNXR82980

13. L-Glutamate:NADP+ oxidoreductase (transaminating), EC 1.4.1.13
   2 L-glutamate + NADP+ <-> 2-Oxoglutarate + L-glutamine + H+ + NADPH  (cytosol)
   Genes: IC1_RS24695 and unknown gene
   MetaNetX MNXR31609

14. glutamate synthase (NADH2), EC 1.4.1.13
   2-Oxoglutarate + L-glutamine + H+ + NADH -> 2 L-glutamate + NAD+  (cytosol)
   Genes: 718223.3.5093_1.peg
   MetaNetX MNXR31608

15. glutamate racemase, EC 5.1.1.3
   D-Glutamate <-> L-glutamate  (cytosol)
   Genes: 718223.3.2980.peg or 718223.3.403.peg
   MetaNetX MNXR31606

16. 1-pyrroline-5-carboxylate dehydrogenase, EC 1.5.1.12
   L-Glutamate 5-semialdehyde + H2O + NAD+ -> L-glutamate + 2 H+ + NADH  (cytosol)
   Genes: IC1_RS25770
   MetaNetX MNXR32297

Genes: IC1_RS02570, IC1_RS25700, IC1_RS24150, IC1_RS13455, WP_000648395.1, WP_000312919.1, WP_001036332.1, IC1_RS25985, 718223.3.1315_18.peg, WP_001073008.1, WP_000084895.1, IC1_RS04875, 718223.3.3592_6.peg, 718223.3.3592_2.peg, WP_000635352.1, IC1_RS04870, IC1_RS02530, WP_000621701.1, 718223.3.1888.peg, 718223.3.5125.peg, WP_001215272.1, IC1_RS24695, 718223.3.2980.peg, 718223.3.403.peg, 718223.3.5093_1.peg, IC1_RS25770

Subsystem: Glutamate metabolism